Riboflavin metabolism in Mycolicibacterium phlei
Subsystem of KBase model GCF_001583415.1, a genome-scale metabolic model of Mycolicibacterium phlei. It holds 9 reactions and 6 genes.
The model file names no subsystems; reactions are grouped by the subsystem or pathway that their identifiers have in BiGG, VMH, KEGG or MetaCyc, so a group may be only a fragment of its pathway.

reaction | equation | compartment | EC | gene rule | PMID
D-ribulose 5-phosphate formate-lyase (L-3,4-dihydroxybutan-2-one 4-phosphate-forming) | D-Ribulose5-phosphate => Formate + H+ + 3-4-dihydroxy-2-butanone4-phosphate | cytosol | 4.1.99.12 | MPHLCCUG_RS17425 and MPHLCCUG_RS14290 | -
5-amino-6-(D-ribitylamino)uracil butanedionetransferase | 4--1-D-Ribitylamino-5-aminouracil + 3-4-dihydroxy-2-butanone4-phosphate <=> 2 H2O + Phosphate + H+ + 6-7-Dimethyl-8--1-D-ribityllumazine | cytosol | 2.5.1.78 | MPHLCCUG_RS14285 | -
6,7-Dimethyl-8-(1-D-ribityl)lumazine:6,7-dimethyl-8-(1-D-ribityl)lumazine 2,3-butanediyltransferase | H+ + 2 6-7-Dimethyl-8--1-D-ribityllumazine => Riboflavin + 4--1-D-Ribitylamino-5-aminouracil | cytosol | 2.5.1.9 | MPHLCCUG_RS14295 | -
ATP:riboflavin 5'-phosphotransferase | ATP + Riboflavin <=> ADP + FMN + H+ | cytosol | 2.7.1.26 | MPHLCCUG_RS15580 | -
ATP:FMN adenylyltransferase | ATP + FMN => PPi + FAD | cytosol | 2.7.7.2 | MPHLCCUG_RS15580 | -
GTP 7,8-8,9-dihydrolase (diphosphate-forming) | 3 H2O + GTP => PPi + Formate + 3 H+ + 2,5-Diamino-6-(5'-phosphoribosylamino)-4-pyrimidineone | cytosol | 3.5.4.25 | MPHLCCUG_RS17425 and MPHLCCUG_RS14290 | -
2,5-Diamino-6-hydroxy-4-(5-phosphoribosylamino)-pyrimidine 2-aminohydrolase | H2O + H+ + 2,5-Diamino-6-(5'-phosphoribosylamino)-4-pyrimidineone => NH3 + 5-Amino-6--5-phosphoribosylaminouracil | cytosol | 3.5.4.26 | MPHLCCUG_RS14315 | -
5-amino-6-(5-phosphoribitylamino)uracil:NADP+ 1'-oxidoreductase | NADP + 5-Amino-6--5-phosphoribitylaminouracil <=> NADPH + H+ + 5-Amino-6--5-phosphoribosylaminouracil | cytosol | 1.1.1.193 | MPHLCCUG_RS14315 | -
pyrimidine phosphatase | H2O + 5-Amino-6--5-phosphoribitylaminouracil => Phosphate + 4--1-D-Ribitylamino-5-aminouracil | cytosol | 3.1.3.-, 3.1.3.104 | - | -

Genes: MPHLCCUG_RS17425, MPHLCCUG_RS14290, MPHLCCUG_RS15580, MPHLCCUG_RS14285, MPHLCCUG_RS14295, MPHLCCUG_RS14315